AGORA 1.03 Clostridium symbiosum WAL-14673: Glycine, serine, alanine, and threonine metabolism
Organism: Clostridium symbiosum WAL-14673
17 reactions and 33 genes.

reaction | equation | compartment | EC | gene rule | PMID
ASPKi: aspartate kinase, irreversible | L-aspartate(1-) + ATP => 4-Phospho-L-aspartate + ADP | cytosol | - | 742741.3.peg.109 or 742741.3.peg.4495 | -
ASAD: aspartate-semialdehyde dehydrogenase | L-Aspartate 4-semialdehyde + NADP+ + phosphate <=> 4-Phospho-L-aspartate + H+ + NADPH | cytosol | 1.2.1.11 | 742741.3.peg.4225 | -
GCCc: glycine-cleavage complex | Dihydrolipolprotein + NAD+ => H+ + Lipoylprotein + NADH | cytosol | 1.8.1.4 | (742741.3.peg.225 and 742741.3.peg.226) or 742741.3.peg.4319 | -
GCCa: glycine-cleavage complex | Glycine + H+ + Lipoylprotein => S-Aminomethyldihydrolipoylprotein + CO2 | cytosol | 1.4.4.2 | 742741.3.peg.225 and 742741.3.peg.226 | -
HSDx: homoserine dehydrogenase (NADH) | L-homoserine + NAD+ <=> L-Aspartate 4-semialdehyde + H+ + NADH | cytosol | - | 742741.3.peg.4496 | -
HSDy: homoserine dehydrogenase (NADPH) | L-homoserine + NADP+ <=> L-Aspartate 4-semialdehyde + H+ + NADPH | cytosol | 1.1.1.3 | 742741.3.peg.4496 | -
HSK: homoserine kinase | ATP + L-homoserine => ADP + H+ + O-phosphonato-L-homoserine(2-) | cytosol | 2.7.1.39 | 742741.3.peg.1118 or 742741.3.peg.500 | -
THRS: Threonine Synthase | H2O + O-phosphonato-L-homoserine(2-) => phosphate + L-threonine | cytosol | 4.2.3.1 | 742741.3.peg.778 and 742741.3.peg.779 | -
THRAi: Threonine aldolase | L-threonine => acetaldehyde + Glycine | cytosol | - | 742741.3.peg.2661 | -
THRD: L-threonine dehydrogenase | NAD+ + L-threonine => L-2-amino-3-oxobutanoic acid + H+ + NADH | cytosol | 1.1.1.103 | - | -
AOBUTDs: L-2-amino-3-oxobutanoate decarboxylation (spontaneous) | L-2-amino-3-oxobutanoic acid + H+ => ammonioacetone + CO2 | cytosol | 1.1.1.381 | - | -
APPLDH: aminopropanol dehydrogenase | ammonioacetone + H+ + NADH => 1-Aminopropan-2-ol + NAD+ | cytosol | - | - | -
THRD_L: L-Threonine Deaminase | L-threonine => 2-Oxobutanoate + Ammonium | cytosol | 4.3.1.19 | 742741.3.peg.1180 | -
PGCDr: 3-Phospho-D-glycerateNAD+ 2-oxidoreductase | 3-Phospho-D-glycerate + NAD+ <=> 3-phosphonatooxypyruvate(3-) + H+ + NADH | cytosol | - | 742741.3.peg.1925 or 742741.3.peg.2549 or 742741.3.peg.2567 or (742741.3.peg.31 and 742741.3.peg.3323 and 742741.3.peg.3666) or 742741.3.peg.3304 or 742741.3.peg.440 or 742741.3.peg.4658 or (742741.3.peg.478 and 742741.3.peg.480) or 742741.3.peg.590 or 742741.3.peg.690 or 742741.3.peg.694 or 742741.3.peg.710 or 742741.3.peg.838 | -
PSERT: Phosphoserine Transaminase | 3-phosphonatooxypyruvate(3-) + L-glutamate(1-) => 2-Oxoglutarate + O-Phospho-L-serine | cytosol | 2.6.1.52 | 742741.3.peg.2506 or 742741.3.peg.391 or 742741.3.peg.837 | -
PSP_L: Phosphoserine Phosphatase (L-Serine) | H2O + O-Phospho-L-serine => phosphate + L-serine | cytosol | 3.1.3.3 | - | -
SERD_D: d_Serine deaminase | D-serine => Ammonium + pyruvate | cytosol | 4.3.1.18 | 742741.3.peg.1402 | -